A KEGG organism pathway
Organism: Geobacillus sp. Y412MC61 (Prokaryotes > Bacteria > Bacilli > Geobacillus)
The steps and any description are KEGG's general ones. This genome's genes are matched to them by orthology.

## Reaction sequence 1 (genes listed for only part of it)
(1) D-Glyceraldehyde 3-phosphate + Pyruvate <=> 1-Deoxy-D-xylulose 5-phosphate. Pyruvate + D-Glyceraldehyde 3-phosphate <=> 1-Deoxy-D-xylulose 5-phosphate + CO2 (R05636, EC 2.2.1.7). Catalysed by 1-deoxy-D-xylulose-5-phosphate synthase: GYMC61_0251.
(2) 1-Deoxy-D-xylulose 5-phosphate => 2-C-Methyl-D-erythritol 4-phosphate. 2-C-Methyl-D-erythritol 4-phosphate + NADP+ <=> 1-Deoxy-D-xylulose 5-phosphate + NADPH + H+ (R05688, EC 1.1.1.267). Catalysed by 1-deoxy-D-xylulose-5-phosphate reductoisomerase: GYMC61_2039.
(3) 2-C-Methyl-D-erythritol 4-phosphate => 4-(Cytidine 5'-diphospho)-2-C-methyl-D-erythritol. 2-C-Methyl-D-erythritol 4-phosphate + CTP <=> 4-(Cytidine 5'-diphospho)-2-C-methyl-D-erythritol + Diphosphate (R05633, EC 2.7.7.60). Catalysed by 2-C-methyl-D-erythritol 4-phosphate cytidylyltransferase: GYMC61_0082.
(4) 4-(Cytidine 5'-diphospho)-2-C-methyl-D-erythritol => 2-Phospho-4-(cytidine 5'-diphospho)-2-C-methyl-D-erythritol. 4-(Cytidine 5'-diphospho)-2-C-methyl-D-erythritol + ATP <=> 2-Phospho-4-(cytidine 5'-diphospho)-2-C-methyl-D-erythritol + ADP (R05634, EC 2.7.1.148). Catalysed by 4-diphosphocytidyl-2-C-methyl-D-erythritol kinase: GYMC61_0039.
(5) 2-Phospho-4-(cytidine 5'-diphospho)-2-C-methyl-D-erythritol => 2-C-Methyl-D-erythritol 2,4-cyclodiphosphate. 2-Phospho-4-(cytidine 5'-diphospho)-2-C-methyl-D-erythritol <=> 2-C-Methyl-D-erythritol 2,4-cyclodiphosphate + CMP (R05637, EC 4.6.1.12). Catalysed by 2-C-methyl-D-erythritol 2,4-cyclodiphosphate synthase: GYMC61_0083.
(6) 2-C-Methyl-D-erythritol 2,4-cyclodiphosphate => 1-Hydroxy-2-methyl-2-butenyl 4-diphosphate. 2-C-Methyl-D-erythritol 2,4-cyclodiphosphate + 2 Reduced ferredoxin <=> 1-Hydroxy-2-methyl-2-butenyl 4-diphosphate + H2O + 2 Oxidized ferredoxin (R08689, EC 1.17.7.1). Catalysed by (E)-4-hydroxy-3-methylbut-2-enyl-diphosphate synthase: GYMC61_0173. Alternatively: 1-Hydroxy-2-methyl-2-butenyl 4-diphosphate + H2O + Oxidized flavodoxin <=> 2-C-Methyl-D-erythritol 2,4-cyclodiphosphate + Reduced flavodoxin (R10859, EC 1.17.7.3). Catalysed by (E)-4-hydroxy-3-methylbut-2-enyl-diphosphate synthase: GYMC61_0173.
(7) 1-Hydroxy-2-methyl-2-butenyl 4-diphosphate => Isopentenyl diphosphate. 1-Hydroxy-2-methyl-2-butenyl 4-diphosphate + 2 Reduced ferredoxin + 2 H+ <=> Isopentenyl diphosphate + 2 Oxidized ferredoxin + H2O (R05884, EC 1.17.7.4). Catalysed by 4-hydroxy-3-methylbut-2-en-1-yl diphosphate reductase: GYMC61_0162.
(8) Isopentenyl diphosphate <=> Dimethylallyl diphosphate. Reaction R01123. No gene is listed for this step.

## Reaction sequence 2
(1) Dimethylallyl diphosphate + Isopentenyl diphosphate => Geranyl diphosphate. Dimethylallyl diphosphate + Isopentenyl diphosphate <=> Diphosphate + Geranyl diphosphate (R01658, EC 2.5.1.1). Catalysed by geranylgeranyl diphosphate synthase, type II: GYMC61_0250.
(2) Geranyl diphosphate + Isopentenyl diphosphate => trans,trans-Farnesyl diphosphate. Geranyl diphosphate + Isopentenyl diphosphate <=> Diphosphate + trans,trans-Farnesyl diphosphate (R02003, EC 2.5.1.10). Catalysed by geranylgeranyl diphosphate synthase, type II: GYMC61_0250.
(3) trans,trans-Farnesyl diphosphate + Isopentenyl diphosphate => Geranylgeranyl diphosphate. trans,trans-Farnesyl diphosphate + Isopentenyl diphosphate <=> Diphosphate + Geranylgeranyl diphosphate (R02061, EC 2.5.1.29). Catalysed by geranylgeranyl diphosphate synthase, type II: GYMC61_0250.

## Further reactions
* Acetyl-CoA <=> Acetoacetyl-CoA. 2 Acetyl-CoA <=> CoA + Acetoacetyl-CoA (R00238, EC 2.3.1.9). Catalysed by acetyl-CoA C-acetyltransferase: GYMC61_2498, GYMC61_3453.
* 1-Hydroxy-2-methyl-2-butenyl 4-diphosphate => Dimethylallyl diphosphate. Dimethylallyl diphosphate + 2 Oxidized ferredoxin + H2O <=> 1-Hydroxy-2-methyl-2-butenyl 4-diphosphate + 2 Reduced ferredoxin + 2 H+ (R08210, EC 1.17.7.4). Catalysed by 4-hydroxy-3-methylbut-2-en-1-yl diphosphate reductase: GYMC61_0162.
* trans,trans-Farnesyl diphosphate => di-trans,poly-cis-Undecaprenyl diphosphate. trans,trans-Farnesyl diphosphate + 8 Isopentenyl diphosphate <=> di-trans,poly-cis-Undecaprenyl diphosphate + 8 Diphosphate (R06447, EC 2.5.1.31). Catalysed by undecaprenyl diphosphate synthase: GYMC61_2037.
* trans,trans-Farnesyl diphosphate => all-trans-Heptaprenyl diphosphate. trans,trans-Farnesyl diphosphate + 4 Isopentenyl diphosphate <=> all-trans-Heptaprenyl diphosphate + 4 Diphosphate (R09247, EC 2.5.1.30). Catalysed by heptaprenyl diphosphate synthase component 1: GYMC61_0468; heptaprenyl diphosphate synthase component 2: GYMC61_0470.

The pathway described above: Terpenoid backbone biosynthesis - Geobacillus sp. Y412MC61
KEGG pathway gyc00900
Class: Metabolism > Metabolism of terpenoids and polyketides
